Eubacterium siraeum DSM 15702 (cgj-tang/MAMBO_MCMC_run): Nucleotide Metabolism
Organism: [Eubacterium] siraeum DSM 15702
3 reactions and 3 genes.
The model file names no subsystems; reactions are grouped by the subsystem or pathway that their identifiers have in BiGG, VMH, KEGG or MetaCyc, so a group may be only a fragment of its pathway.

- AMP + triphosphate(5-) <-> ADP + Diphosphate in the cytosol. adenylate kinase (Inorganic triphosphate) (EC 2.7.4.3), encoded by 0000000.0.peg.773 [g35].
- 5-amino-1-(5-phospho-D-ribosyl)imidazole + ATP + Bicarbonate -> 5-amino-1-(5-phospho-D-ribosyl)imidazole-4-carboxylate + ADP + H+ + phosphate in the cytosol. Phosphoribosylaminoimidazole carboxylase (EC 4.1.1.21), encoded by 428128.7.peg.2047 [g48].
- ATP + Ammonium + UTP -> ADP + CTP + 2 H+ + phosphate in the cytosol. CTP synthase (NH3) (EC 6.3.4.2), encoded by 0000000.0.peg.1081 [g109].

Genes: 0000000.0.peg.773, 428128.7.peg.2047, 0000000.0.peg.1081